AGORA2 Escherichia coli KTE87: Transport, periplasmatic (part 3 of 5)
Organism: Escherichia coli KTE87
1137 reactions.

446. Dextrorphan O-Glucuronide diffusion extracellular to periplasm
   Dextrorphan O-Glucuronide [extracellular space] ⇌ Dextrorphan O-Glucuronide [periplasm]

447. Glucuronate transport in via proton symport Dextrorphan O-Glucuronide, periplasmatic
   Dextrorphan O-Glucuronide [periplasm] + H+ [periplasm] → Dextrorphan O-Glucuronide [cytosol] + H+ [cytosol]

448. beta-glucuronidase reaction product export Dextrorphan, periplasmatic
   Dextrorphan [cytosol] → Dextrorphan [periplasm]

449. Dextrorphan diffusion extracellular to periplasm
   Dextrorphan [extracellular space] ⇌ Dextrorphan [periplasm]

450. Efavirenz Glucuronide diffusion extracellular to periplasm
   Efavirenz Glucuronide [extracellular space] ⇌ Efavirenz Glucuronide [periplasm]

451. Glucuronate transport in via proton symport Efavirenz Glucuronide, periplasmatic
   Efavirenz Glucuronide [periplasm] + H+ [periplasm] → Efavirenz Glucuronide [cytosol] + H+ [cytosol]

452. beta-glucuronidase reaction product export Efavirenz, periplasmatic
   Efavirenz [cytosol] → Efavirenz [periplasm]

453. Efavirenz diffusion extracellular to periplasm
   Efavirenz [extracellular space] ⇌ Efavirenz [periplasm]

454. Eltrombopag Glucuronide (M2) diffusion extracellular to periplasm
   Eltrombopag Glucuronide (M2) [extracellular space] ⇌ Eltrombopag Glucuronide (M2) [periplasm]

455. Glucuronate transport in via proton symport Eltrombopag Glucuronide (M2), periplasmatic
   Eltrombopag Glucuronide (M2) [periplasm] + H+ [periplasm] → Eltrombopag Glucuronide (M2) [cytosol] + H+ [cytosol]

456. Eltrombopag M3 (Glucuronide Conjugate) diffusion extracellular to periplasm
   Eltrombopag M3 (Glucuronide Conjugate) [extracellular space] ⇌ Eltrombopag M3 (Glucuronide Conjugate) [periplasm]

457. Glucuronate transport in via proton symport Eltrombopag M3 (Glucuronide Conjugate), periplasmatic
   Eltrombopag M3 (Glucuronide Conjugate) [periplasm] + H+ [periplasm] → Eltrombopag M3 (Glucuronide Conjugate) [cytosol] + H+ [cytosol]

458. Eltrombopag M4 (Glucuronide Conjugate) diffusion extracellular to periplasm
   Eltrombopag M4 (Glucuronide Conjugate) [extracellular space] ⇌ Eltrombopag M4 (Glucuronide Conjugate) [periplasm]

459. Glucuronate transport in via proton symport Eltrombopag M4 (Glucuronide Conjugate), periplasmatic
   Eltrombopag M4 (Glucuronide Conjugate) [periplasm] + H+ [periplasm] → Eltrombopag M4 (Glucuronide Conjugate) [cytosol] + H+ [cytosol]

460. beta-glucuronidase reaction product export Eltrombopag, periplasmatic
   Eltrombopag [cytosol] → Eltrombopag [periplasm]

461. Eltrombopag diffusion extracellular to periplasm
   Eltrombopag [extracellular space] ⇌ Eltrombopag [periplasm]

462. 17beta-estradiol 3-glucosiduronic acid diffusion extracellular to periplasm
   17beta-estradiol 3-glucosiduronic acid [extracellular space] ⇌ 17beta-estradiol 3-glucosiduronic acid [periplasm]

463. Glucuronate transport in via proton symport estradiol-17-glucuronide, periplasmatic
   17beta-estradiol 3-glucosiduronic acid [periplasm] + H+ [periplasm] → 17beta-estradiol 3-glucosiduronic acid [cytosol] + H+ [cytosol]

464. beta-glucuronidase reaction product export estradiol, periplasmatic
   Estradiol c [cytosol] → Estradiol c [periplasm]

465. estradiol diffusion extracellular to periplasm
   Estradiol c [extracellular space] ⇌ Estradiol c [periplasm]

466. 16-Glucuronide-estriol diffusion extracellular to periplasm
   16-Glucuronide-estriol [extracellular space] ⇌ 16-Glucuronide-estriol [periplasm]

467. Glucuronate transport in via proton symport estriol-16-glucuronide, periplasmatic
   16-Glucuronide-estriol [periplasm] + H+ [periplasm] → 16-Glucuronide-estriol [cytosol] + H+ [cytosol]

468. beta-glucuronidase reaction product export estriol, periplasmatic
   Estriol c [cytosol] → Estriol c [periplasm]

469. estriol diffusion extracellular to periplasm
   Estriol c [extracellular space] ⇌ Estriol c [periplasm]

470. estrone 3-glucosiduronic acid diffusion extracellular to periplasm
   estrone 3-glucosiduronic acid [extracellular space] ⇌ estrone 3-glucosiduronic acid [periplasm]

471. Glucuronate transport in via proton symport Estrone-3-glucuronide, periplasmatic
   estrone 3-glucosiduronic acid [periplasm] + H+ [periplasm] → estrone 3-glucosiduronic acid [cytosol] + H+ [cytosol]

472. estrone diffusion extracellular to periplasm
   Estrone cytosol [extracellular space] ⇌ Estrone cytosol [periplasm]

473. beta-glucuronidase reaction product export estrone, periplasmatic
   Estrone cytosol [cytosol] → Estrone cytosol [periplasm]

474. etha[c] diffusion extracellular to periplasm
   Ethanolamine [extracellular space] ⇌ Ethanolamine [periplasm]

475. Ethanolamine transport in via proton symport, periplasmatic
   Ethanolamine [periplasm] + H+ [periplasm] → Ethanolamine [cytosol] + H+ [cytosol]

476. ethanesulfonate diffusion extracellular to periplasm
   ethanesulfonate [extracellular space] ⇌ ethanesulfonate [periplasm]

477. ethanesulfonate transport via ABC system, periplasmatic
   ATP [cytosol] + ethanesulfonate [periplasm] + H2O [cytosol] → ADP [cytosol] + ethanesulfonate [cytosol] + H+ [cytosol] + phosphate [cytosol]

478. ethanol diffusion extracellular to periplasm
   Ethanol [extracellular space] ⇌ Ethanol [periplasm]

479. ethanol reversible transport via proton symport, periplasmatic
   Ethanol [periplasm] + H+ [periplasm] ⇌ Ethanol [cytosol] + H+ [cytosol]

480. Ezetimibe Glucuronide diffusion extracellular to periplasm
   Ezetimibe Glucuronide [extracellular space] ⇌ Ezetimibe Glucuronide [periplasm]

481. Glucuronate transport in via proton symport Ezetimibe Glucuronide, periplasmatic
   Ezetimibe Glucuronide [periplasm] + H+ [periplasm] → Ezetimibe Glucuronide [cytosol] + H+ [cytosol]

482. beta-glucuronidase reaction product export Ezetimibe, periplasmatic
   Ezetimibe [cytosol] → Ezetimibe [periplasm]

483. Ezetimibe diffusion extracellular to periplasm
   Ezetimibe [extracellular space] ⇌ Ezetimibe [periplasm]

484. formaldehyde diffusion extracellular to periplasm
   formaldehyde [extracellular space] ⇌ formaldehyde [periplasm]

485. Free Diffusion, periplasmatic
   formaldehyde [periplasm] ⇌ formaldehyde [cytosol]

486. 5-Fluorocytosine diffusion extracellular to periplasm
   5-Fluorocytosine [extracellular space] ⇌ 5-Fluorocytosine [periplasm]

487. 5-fluorocytosine transport via Faciliated Diffusion, periplasmatic
   5-Fluorocytosine [periplasm] ⇌ 5-Fluorocytosine [cytosol]

488. Fe2+ diffusion extracellular to periplasm
   Fe2+ [extracellular space] ⇌ Fe2+ [periplasm]

489. iron (II) transport via ABC system, periplasmatic
   ATP [cytosol] + Fe2+ [periplasm] + H2O [cytosol] → ADP [cytosol] + Fe2+ [cytosol] + H+ [cytosol] + phosphate [cytosol]

490. Fe3+ diffusion extracellular to periplasm
   Fe3+ [extracellular space] ⇌ Fe3+ [periplasm]

491. iron (III) transport via ABC system, periplasmatic, EC 3.6.3.30
   ATP [cytosol] + Fe3+ [periplasm] + H2O [cytosol] → ADP [cytosol] + Fe3+ [cytosol] + H+ [cytosol] + phosphate [cytosol]

492. iron III transport, periplasmatic
   Fe3+ [periplasm] → Fe3+ [cytosol]

493. Ferrichrome diffusion extracellular to periplasm
   Ferrichrome [extracellular space] ⇌ Ferrichrome [periplasm]

494. Ferrichrome transport via ABC module, periplasmatic, EC 3.6.3.34
   ATP [cytosol] + Ferrichrome [periplasm] + H2O [cytosol] → ADP [cytosol] + Ferrichrome [cytosol] + H+ [cytosol] + phosphate [cytosol]

495. Folate secretion, periplasmatic
   Folate [cytosol] → Folate [periplasm]

496. Folate diffusion extracellular to periplasm
   Folate [extracellular space] ⇌ Folate [periplasm]

497. Formate diffusion extracellular to periplasm
   Formate [extracellular space] ⇌ Formate [periplasm]

498. formate transport via diffusion, periplasmatic
   Formate [periplasm] ⇌ Formate [cytosol]

499. D-Fructuronate diffusion extracellular to periplasm
   D-Fructuronate [extracellular space] ⇌ D-Fructuronate [periplasm]

500. D-fructuronate transport via proton symport, reversible, periplasmatic
   D-Fructuronate [periplasm] + H+ [periplasm] ⇌ D-Fructuronate [cytosol] + H+ [cytosol]

501. D-Fructose diffusion extracellular to periplasm
   D-Fructose [extracellular space] ⇌ D-Fructose [periplasm]

502. D-fructose transport via PEP:Pyr PTS, periplasmatic
   D-Fructose [periplasm] + Phosphoenolpyruvate [cytosol] → D-Fructose 1-phosphate [cytosol] + Pyruvate [cytosol]

503. L-Fucose 1-phosphate diffusion extracellular to periplasm
   L-Fucose 1-phosphate [extracellular space] ⇌ L-Fucose 1-phosphate [periplasm]

504. Fucose 1-phosphate transport via phosphate antiport, periplasmatic
   L-Fucose 1-phosphate [periplasm] + 2 phosphate [cytosol] ⇌ L-Fucose 1-phosphate [cytosol] + 2 phosphate [periplasm]

505. Fumarate diffusion extracellular to periplasm
   Fumarate [extracellular space] ⇌ Fumarate [periplasm]

506. Fumarate transport via proton symport (2 H), periplasmatic
   Fumarate [periplasm] + 2 H+ [periplasm] → Fumarate [cytosol] + 2 H+ [cytosol]

507. Fumarate transport via diffusion, periplasmatic
   Fumarate [cytosol] ⇌ Fumarate [periplasm]

508. fumarate irreversible transport via symport, periplasmatic
   Fumarate [periplasm] + H+ [periplasm] → Fumarate [cytosol] + H+ [cytosol]

509. fluvstatin-glucuronide diffusion extracellular to periplasm
   fluvstatin-glucuronide [extracellular space] ⇌ fluvstatin-glucuronide [periplasm]

510. Glucuronate transport in via proton symport fluvstatin-glucuronide, periplasmatic
   fluvstatin-glucuronide [periplasm] + H+ [periplasm] → fluvstatin-glucuronide [cytosol] + H+ [cytosol]

511. des-isopropyl-dihydro-fluvastatin-tetranor-glucuronide diffusion extracellular to periplasm
   des-isopropyl-dihydro-fluvastatin-tetranor-glucuronide [extracellular space] ⇌ des-isopropyl-dihydro-fluvastatin-tetranor-glucuronide [periplasm]

512. Glucuronate transport in via proton symport des-isopropyl-dihydro-fluvastatin-tetranor-glucuronide, periplasmatic
   des-isopropyl-dihydro-fluvastatin-tetranor-glucuronide [periplasm] + H+ [periplasm] → des-isopropyl-dihydro-fluvastatin-tetranor-glucuronide [cytosol] + H+ [cytosol]

513. beta-glucuronidase reaction product export des-isopropyl-dihydro-fluvastatin-tetranor, periplasmatic
   des-isopropyl-dihydro-fluvastatin-tetranor [cytosol] → des-isopropyl-dihydro-fluvastatin-tetranor [periplasm]

514. des-isopropyl-dihydro-fluvastatin-tetranor diffusion extracellular to periplasm
   des-isopropyl-dihydro-fluvastatin-tetranor [extracellular space] ⇌ des-isopropyl-dihydro-fluvastatin-tetranor [periplasm]

515. beta-glucuronidase reaction product export fluvastatin, periplasmatic
   fluvastatin [cytosol] → fluvastatin [periplasm]

516. fluvastatin diffusion extracellular to periplasm
   fluvastatin [extracellular space] ⇌ fluvastatin [periplasm]

517. D-Glucose 6-phosphate diffusion extracellular to periplasm
   D-Glucose 6-phosphate [extracellular space] ⇌ D-Glucose 6-phosphate [periplasm]

518. Glucose-6-phosphate transport via phosphate antiport, periplasmatic
   D-Glucose 6-phosphate [periplasm] + 2 phosphate [cytosol] → D-Glucose 6-phosphate [cytosol] + 2 phosphate [periplasm]

519. D-Galactonate diffusion extracellular to periplasm
   D-Galactonate [extracellular space] ⇌ D-Galactonate [periplasm]

520. D-galactonate transport via proton symport, reversible, periplasmatic
   D-Galactonate [periplasm] + H+ [periplasm] ⇌ D-Galactonate [cytosol] + H+ [cytosol]

521. D-Galactarate diffusion extracellular to periplasm
   D-Galactarate [extracellular space] ⇌ D-Galactarate [periplasm]

522. galactarate transport in via proton symport, periplasmatic
   D-Galactarate [periplasm] + H+ [periplasm] ⇌ D-Galactarate [cytosol] + H+ [cytosol]

523. galactitol diffusion extracellular to periplasm
   galactitol [extracellular space] ⇌ galactitol [periplasm]

524. Galactitol transport via PEP:Pyr PTS, periplasmatic
   galactitol [periplasm] + Phosphoenolpyruvate [cytosol] → Galactitol 1-phosphate [cytosol] + Pyruvate [cytosol]

525. galacturonate transport in via proton symport, periplasmatic
   D-Galacturonate [cytosol] + H+ [cytosol] ⇌ D-Galacturonate [periplasm] + H+ [periplasm]

526. D-Galacturonate diffusion extracellular to periplasm
   D-Galacturonate [extracellular space] ⇌ D-Galacturonate [periplasm]

527. D-Galactose diffusion extracellular to periplasm
   D-Galactose [extracellular space] ⇌ D-Galactose [periplasm]

528. D-galactose transport via ABC system, periplasmatic, EC 3.6.3.17
   ATP [cytosol] + D-Galactose [periplasm] + H2O [cytosol] → ADP [cytosol] + D-Galactose [cytosol] + H+ [cytosol] + phosphate [cytosol]

529. Galactose Transport (Uniport), periplasmatic
   D-Galactose [periplasm] ⇌ D-Galactose [cytosol]

530. D-Galactose Transport via Proton Symport, periplasmatic
   D-Galactose [periplasm] + 2 H+ [periplasm] → D-Galactose [cytosol] + 2 H+ [cytosol]

531. D-Glucosamine diffusion extracellular to periplasm
   D-Glucosamine [extracellular space] ⇌ D-Glucosamine [periplasm]

532. D-glucosamine transport via PEP:Pyr PTS, periplasmatic
   D-Glucosamine [periplasm] + Phosphoenolpyruvate [cytosol] → D-Glucosamine 6-phosphate [cytosol] + Pyruvate [cytosol]

533. gamma-butyrobetaine transport, periplasmatic
   gamma-butyrobetaine [cytosol] → gamma-butyrobetaine [periplasm]

534. Glycocholate diffusion extracellular to periplasm
   glycocholate [extracellular space] ⇌ glycocholate [periplasm]

535. glucuronide-conjugate of 3-methoxy-acetaminophen diffusion extracellular to periplasm
   glucuronide-conjugate of 3-methoxy-acetaminophen [extracellular space] ⇌ glucuronide-conjugate of 3-methoxy-acetaminophen [periplasm]

536. Glucuronate transport in via proton symport glucuronide-conjugate of 3-methoxy-acetaminophen, periplasmatic
   glucuronide-conjugate of 3-methoxy-acetaminophen [periplasm] + H+ [periplasm] → glucuronide-conjugate of 3-methoxy-acetaminophen [cytosol] + H+ [cytosol]

537. D-gluconate diffusion extracellular to periplasm
   D-gluconate [extracellular space] ⇌ D-gluconate [periplasm]

538. D-gluconate transport via proton symport, reversible, periplasmatic
   D-gluconate [periplasm] + H+ [periplasm] ⇌ D-gluconate [cytosol] + H+ [cytosol]

539. D-glucarate(2-) diffusion extracellular to periplasm
   D-glucarate(2-) [extracellular space] ⇌ D-glucarate(2-) [periplasm]

540. glucarate transport in via proton symport, periplasmatic
   D-glucarate(2-) [periplasm] + H+ [periplasm] ⇌ D-glucarate(2-) [cytosol] + H+ [cytosol]

541. D-glucuronate diffusion extracellular to periplasm
   D-glucuronate [extracellular space] ⇌ D-glucuronate [periplasm]

542. glucuronate transport in via proton symport, periplasmatic
   D-glucuronate [periplasm] + H+ [periplasm] ⇌ D-glucuronate [cytosol] + H+ [cytosol]

543. D-glucose diffusion extracellular to periplasm
   D-glucose [extracellular space] ⇌ D-glucose [periplasm]

544. D-glucose transport via ABC system, periplasmatic, EC 3.6.3.17
   ATP [cytosol] + D-glucose [periplasm] + H2O [cytosol] → ADP [cytosol] + D-glucose [cytosol] + H+ [cytosol] + phosphate [cytosol]

545. D-glucose transport via PEP:Pyr PTS, periplasmatic
   D-glucose [periplasm] + Phosphoenolpyruvate [cytosol] → D-Glucose 6-phosphate [cytosol] + Pyruvate [cytosol]

546. D-glucose transport in via proton symport, periplasmatic
   D-glucose [periplasm] + H+ [periplasm] → D-glucose [cytosol] + H+ [cytosol]

547. L-glutamine diffusion extracellular to periplasm
   L-glutamine [extracellular space] ⇌ L-glutamine [periplasm]

548. L-glutamine transport via ABC system, periplasmatic, EC 3.6.3.21
   ATP [cytosol] + L-glutamine [periplasm] + H2O [cytosol] → ADP [cytosol] + L-glutamine [cytosol] + H+ [cytosol] + phosphate [cytosol]

549. L-glutamine reversible transport via proton symport, periplasmatic
   L-glutamine [periplasm] + H+ [periplasm] ⇌ L-glutamine [cytosol] + H+ [cytosol]

550. Galantamine Glucuronide diffusion extracellular to periplasm
   Galantamine Glucuronide [extracellular space] ⇌ Galantamine Glucuronide [periplasm]

551. Glucuronate transport in via proton symport Galantamine Glucuronide, periplasmatic
   Galantamine Glucuronide [periplasm] + H+ [periplasm] → Galantamine Glucuronide [cytosol] + H+ [cytosol]

552. beta-glucuronidase reaction product export Galantamine, periplasmatic
   Galantamine [cytosol] → Galantamine [periplasm]

553. Galantamine diffusion extracellular to periplasm
   Galantamine [extracellular space] ⇌ Galantamine [periplasm]

554. L-glutamate diffusion extracellular to periplasm
   L-glutamate [extracellular space] ⇌ L-glutamate [periplasm]

555. L-glutamate transport via ABC system, periplasmatic, EC 3.6.3.21
   ATP [cytosol] + L-glutamate [periplasm] + H2O [cytosol] → ADP [cytosol] + L-glutamate [cytosol] + H+ [cytosol] + phosphate [cytosol]

556. L-glutamate transport in via proton symport, periplasmatic
   L-glutamate [periplasm] + H+ [periplasm] → L-glutamate [cytosol] + H+ [cytosol]

557. Major Facilitator (Mfs) Tcdb:2.A.18.6.3, periplasmatic
   L-glutamate [periplasm] + Sodium [periplasm] → L-glutamate [cytosol] + Sodium [cytosol]

558. Glycyl-L-asparagine diffusion extracellular to periplasm
   Glycyl-L-asparagine [extracellular space] ⇌ Glycyl-L-asparagine [periplasm]

559. Glycyl-L-asparagine transport via ABC system, periplasmatic
   ATP [cytosol] + Glycyl-L-asparagine [periplasm] + H2O [cytosol] → ADP [cytosol] + Glycyl-L-asparagine [cytosol] + H+ [cytosol] + phosphate [cytosol]

560. Glycyl-L-aspartate diffusion extracellular to periplasm
   Glycyl-L-aspartate [extracellular space] ⇌ Glycyl-L-aspartate [periplasm]

561. Glycyl-L-aspartate transport via ABC system, periplasmatic
   ATP [cytosol] + Glycyl-L-aspartate [periplasm] + H2O [cytosol] → ADP [cytosol] + Glycyl-L-aspartate [cytosol] + H+ [cytosol] + phosphate [cytosol]

562. glycine betaine diffusion extracellular to periplasm
   glycine betaine [extracellular space] ⇌ glycine betaine [periplasm]

563. Glycine betaine transport via ABC system, periplasmatic
   ATP [cytosol] + glycine betaine [periplasm] + H2O [cytosol] → ADP [cytosol] + glycine betaine [cytosol] + H+ [cytosol] + phosphate [cytosol]

564. Glycine betaine transport via proton symport, reversible, periplasmatic
   glycine betaine [periplasm] + H+ [periplasm] ⇌ glycine betaine [cytosol] + H+ [cytosol]

565. Glycerol 3-phosphate diffusion extracellular to periplasm
   Glycerol 3-phosphate [extracellular space] ⇌ Glycerol 3-phosphate [periplasm]

566. sn-Glycerol 3-phosphate transport via ABC system, periplasmatic, EC 3.6.3.20
   ATP [cytosol] + Glycerol 3-phosphate [periplasm] + H2O [cytosol] → ADP [cytosol] + Glycerol 3-phosphate [cytosol] + H+ [cytosol] + phosphate [cytosol]

567. glycerol-3-phosphate transport in via proton symport irreversible, periplasmatic
   Glycerol 3-phosphate [periplasm] + H+ [periplasm] → Glycerol 3-phosphate [cytosol] + H+ [cytosol]

568. glycolate diffusion extracellular to periplasm
   glycolate [extracellular space] ⇌ glycolate [periplasm]

569. glycolate transport via proton symport, reversible, periplasmatic
   glycolate [periplasm] + H+ [periplasm] ⇌ glycolate [cytosol] + H+ [cytosol]

570. Gly-Cys diffusion extracellular to periplasm
   Gly-Cys [extracellular space] ⇌ Gly-Cys [periplasm]

571. Gly-Cys ABC transporter, periplasmatic
   ATP [cytosol] + Gly-Cys [periplasm] + H2O [cytosol] → ADP [cytosol] + Gly-Cys [cytosol] + H+ [cytosol] + phosphate [cytosol]

572. Glycerol diffusion extracellular to periplasm
   Glycerol [extracellular space] ⇌ Glycerol [periplasm]

573. Glycerol Transport via Channel, periplasmatic
   Glycerol [cytosol] ⇌ Glycerol [periplasm]

574. Glycyl-L-glutamine diffusion extracellular to periplasm
   Glycyl-L-glutamine [extracellular space] ⇌ Glycyl-L-glutamine [periplasm]

575. Glycyl-L-glutamine transport via ABC system, periplasmatic
   ATP [cytosol] + Glycyl-L-glutamine [periplasm] + H2O [cytosol] → ADP [cytosol] + Glycyl-L-glutamine [cytosol] + H+ [cytosol] + phosphate [cytosol]

576. Glycyl-L-glutamate diffusion extracellular to periplasm
   Glycyl-L-glutamate [extracellular space] ⇌ Glycyl-L-glutamate [periplasm]

577. Glycyl-L-glutamate transport via ABC system, periplasmatic
   ATP [cytosol] + Glycyl-L-glutamate [periplasm] + H2O [cytosol] → ADP [cytosol] + Glycyl-L-glutamate [cytosol] + H+ [cytosol] + phosphate [cytosol]

578. Glycylleucine diffusion extracellular to periplasm
   Glycylleucine [extracellular space] ⇌ Glycylleucine [periplasm]

579. Transport of Glycylleucine by the Apical Pept1 Amino Acid Transporters, periplasmatic
   Glycylleucine [periplasm] + H+ [periplasm] → Glycylleucine [cytosol] + H+ [cytosol]

580. Glycyl-L-methionine diffusion extracellular to periplasm
   Glycyl-L-methionine [extracellular space] ⇌ Glycyl-L-methionine [periplasm]

581. Glycyl-L-methionine transport via ABC system, periplasmatic
   ATP [cytosol] + Glycyl-L-methionine [periplasm] + H2O [cytosol] → ADP [cytosol] + Glycyl-L-methionine [cytosol] + H+ [cytosol] + phosphate [cytosol]

582. Glycylphenylalanine diffusion extracellular to periplasm
   Glycylphenylalanine [extracellular space] ⇌ Glycylphenylalanine [periplasm]

583. Glycyl-L-phenylalanine transport via ABC system, periplasmatic
   ATP [cytosol] + Glycylphenylalanine [periplasm] + H2O [cytosol] → ADP [cytosol] + Glycylphenylalanine [cytosol] + H+ [cytosol] + phosphate [cytosol]

584. Glycylproline diffusion extracellular to periplasm
   Glycylproline [extracellular space] ⇌ Glycylproline [periplasm]

585. Glycyl-L-proline transport via ABC system, periplasmatic
   ATP [cytosol] + Glycylproline [periplasm] + H2O [cytosol] → ADP [cytosol] + Glycylproline [cytosol] + H+ [cytosol] + phosphate [cytosol]

586. Glycyl-L-tyrosine diffusion extracellular to periplasm
   Glycyl-L-tyrosine [extracellular space] ⇌ Glycyl-L-tyrosine [periplasm]

587. Glycyl-L-tyrosine transport via ABC system, periplasmatic
   ATP [cytosol] + Glycyl-L-tyrosine [periplasm] + H2O [cytosol] → ADP [cytosol] + Glycyl-L-tyrosine [cytosol] + H+ [cytosol] + phosphate [cytosol]

588. Glycine diffusion extracellular to periplasm
   Glycine [extracellular space] ⇌ Glycine [periplasm]

589. Glycine Reversible Transport via Proton Symport, periplasmatic
   Glycine [periplasm] + H+ [periplasm] ⇌ Glycine [cytosol] + H+ [cytosol]

590. Gemfibrozil 1-O-Beta-Glucuronide diffusion extracellular to periplasm
   Gemfibrozil 1-O-Beta-Glucuronide [extracellular space] ⇌ Gemfibrozil 1-O-Beta-Glucuronide [periplasm]

591. Glucuronate transport in via proton symport Gemfibrozil 1-O-Beta-Glucuronide, periplasmatic
   Gemfibrozil 1-O-Beta-Glucuronide [periplasm] + H+ [periplasm] → Gemfibrozil 1-O-Beta-Glucuronide [cytosol] + H+ [cytosol]

592. M3 Glucuronide diffusion extracellular to periplasm
   M3 Glucuronide [extracellular space] ⇌ M3 Glucuronide [periplasm]

593. Glucuronate transport in via proton symport M3 Glucuronide, periplasmatic
   M3 Glucuronide [periplasm] + H+ [periplasm] → M3 Glucuronide [cytosol] + H+ [cytosol]

594. beta-glucuronidase reaction product export Gemfibrozil M3 (Benzoic Acid Metabolite), periplasmatic
   Gemfibrozil M3 (Benzoic Acid Metabolite) [cytosol] → Gemfibrozil M3 (Benzoic Acid Metabolite) [periplasm]

595. Gemfibrozil M3 (Benzoic Acid Metabolite) diffusion extracellular to periplasm
   Gemfibrozil M3 (Benzoic Acid Metabolite) [extracellular space] ⇌ Gemfibrozil M3 (Benzoic Acid Metabolite) [periplasm]

596. M2 Glucuronide diffusion extracellular to periplasm
   M2 Glucuronide [extracellular space] ⇌ M2 Glucuronide [periplasm]

597. Glucuronate transport in via proton symport M2 Glucuronide, periplasmatic
   M2 Glucuronide [periplasm] + H+ [periplasm] → M2 Glucuronide [cytosol] + H+ [cytosol]

598. beta-glucuronidase reaction product export Gemfibrozil M2 (Benzyl Alcohol Metabolite), periplasmatic
   Gemfibrozil M2 (Benzyl Alcohol Metabolite) [cytosol] → Gemfibrozil M2 (Benzyl Alcohol Metabolite) [periplasm]

599. Gemfibrozil M2 (Benzyl Alcohol Metabolite) diffusion extracellular to periplasm
   Gemfibrozil M2 (Benzyl Alcohol Metabolite) [extracellular space] ⇌ Gemfibrozil M2 (Benzyl Alcohol Metabolite) [periplasm]

600. M1 Glucuronide diffusion extracellular to periplasm
   M1 Glucuronide [extracellular space] ⇌ M1 Glucuronide [periplasm]

601. Glucuronate transport in via proton symport M1 Glucuronide, periplasmatic
   M1 Glucuronide [periplasm] + H+ [periplasm] → M1 Glucuronide [cytosol] + H+ [cytosol]

602. beta-glucuronidase reaction product export Gemfibrozil M1 (4-Ring Hydroxylated Metabolite), periplasmatic
   Gemfibrozil M1 (4-Ring Hydroxylated Metabolite) [cytosol] → Gemfibrozil M1 (4-Ring Hydroxylated Metabolite) [periplasm]

603. Gemfibrozil M1 (4-Ring Hydroxylated Metabolite) diffusion extracellular to periplasm
   Gemfibrozil M1 (4-Ring Hydroxylated Metabolite) [extracellular space] ⇌ Gemfibrozil M1 (4-Ring Hydroxylated Metabolite) [periplasm]

604. beta-glucuronidase reaction product export Gemfibrozil, periplasmatic
   Gemfibrozil [cytosol] → Gemfibrozil [periplasm]

605. Gemfibrozil diffusion extracellular to periplasm
   Gemfibrozil [extracellular space] ⇌ Gemfibrozil [periplasm]

606. Guanosine diffusion extracellular to periplasm
   Guanosine [extracellular space] ⇌ Guanosine [periplasm]

607. Guanosine Transport in via Proton Symport Reversible, periplasmatic
   Guanosine [periplasm] + H+ [periplasm] ⇌ Guanosine [cytosol] + H+ [cytosol]

608. glucuronide-thiomethyl-acetaminophen conjugate diffusion extracellular to periplasm
   glucuronide-thiomethyl-acetaminophen conjugate [extracellular space] ⇌ glucuronide-thiomethyl-acetaminophen conjugate [periplasm]

609. Glucuronate transport in via proton symport glucuronide-thiomethyl-acetaminophen conjugate, periplasmatic
   glucuronide-thiomethyl-acetaminophen conjugate [periplasm] + H+ [periplasm] → glucuronide-thiomethyl-acetaminophen conjugate [cytosol] + H+ [cytosol]

610. Water diffusion extracellular to periplasm
   H2O [extracellular space] ⇌ H2O [periplasm]

611. H2O Transport via Diffusion, periplasmatic
   H2O [periplasm] ⇌ H2O [cytosol]

612. hydrogen transport, periplasmatic
   Hydrogen [cytosol] ⇌ Hydrogen [periplasm]

613. Hydrogen diffusion extracellular to periplasm
   Hydrogen [extracellular space] ⇌ Hydrogen [periplasm]

614. Hexadecanoate (n-C16:0) diffusion extracellular to periplasm
   Hexadecanoate (n-C16:0) [extracellular space] ⇌ Hexadecanoate (n-C16:0) [periplasm]

615. Hexadecanoate transport via proton symport, periplasmatic
   H+ [periplasm] + Hexadecanoate (n-C16:0) [periplasm] → H+ [cytosol] + Hexadecanoate (n-C16:0) [cytosol]

616. hexanesulfonate diffusion extracellular to periplasm
   hexanesulfonate [extracellular space] ⇌ hexanesulfonate [periplasm]

617. hexanesulfonate transport via ABC system, periplasmatic
   ATP [cytosol] + H2O [cytosol] + hexanesulfonate [periplasm] → ADP [cytosol] + H+ [cytosol] + hexanesulfonate [cytosol] + phosphate [cytosol]

618. Mercury (Hg+2) ABC transporter, periplasmatic
   ATP [cytosol] + H2O [cytosol] + Hg2+ [cytosol] → ADP [cytosol] + H+ [cytosol] + Hg2+ [periplasm] + phosphate [cytosol]

619. Hg2+ diffusion extracellular to periplasm
   Hg2+ [extracellular space] ⇌ Hg2+ [periplasm]

620. L-histidine diffusion extracellular to periplasm
   L-histidine [extracellular space] ⇌ L-histidine [periplasm]

621. Transport of L-Histidine by Y+ Transporter, periplasmatic
   L-histidine [cytosol] ⇌ L-histidine [periplasm]

622. L-histidine transport via ABC system, periplasmatic, EC 3.6.3.21
   ATP [cytosol] + H2O [cytosol] + L-histidine [periplasm] → ADP [cytosol] + H+ [cytosol] + L-histidine [cytosol] + phosphate [cytosol]

623. L histidine transport in via proton symport, periplasmatic
   H+ [periplasm] + L-histidine [periplasm] → H+ [cytosol] + L-histidine [cytosol]

624. Hesperetin 3,7-Diglucuronide diffusion extracellular to periplasm
   Hesperetin 3,7-Diglucuronide [extracellular space] ⇌ Hesperetin 3,7-Diglucuronide [periplasm]

625. Glucuronate transport in via proton symport Hesperetin 3 7-Diglucuronide, periplasmatic
   H+ [periplasm] + Hesperetin 3,7-Diglucuronide [periplasm] → H+ [cytosol] + Hesperetin 3,7-Diglucuronide [cytosol]

626. Hesperetin 3-O-Glucuronide 7-Sulfate diffusion extracellular to periplasm
   Hesperetin 3-O-Glucuronide 7-Sulfate [extracellular space] ⇌ Hesperetin 3-O-Glucuronide 7-Sulfate [periplasm]

627. Glucuronate transport in via proton symport Hesperetin 3-O-Glucuronide 7-Sulfate, periplasmatic
   H+ [periplasm] + Hesperetin 3-O-Glucuronide 7-Sulfate [periplasm] → H+ [cytosol] + Hesperetin 3-O-Glucuronide 7-Sulfate [cytosol]

628. Hesperetin 3-O-Glucuronide (Aglycone Of Hesperidin) diffusion extracellular to periplasm
   Hesperetin 3-O-Glucuronide (Aglycone Of Hesperidin) [extracellular space] ⇌ Hesperetin 3-O-Glucuronide (Aglycone Of Hesperidin) [periplasm]

629. Glucuronate transport in via proton symport Hesperetin 3-O-Glucuronide (Aglycone Of Hesperidin), periplasmatic
   H+ [periplasm] + Hesperetin 3-O-Glucuronide (Aglycone Of Hesperidin) [periplasm] → H+ [cytosol] + Hesperetin 3-O-Glucuronide (Aglycone Of Hesperidin) [cytosol]

630. beta-glucuronidase reaction product export Hesperetin 3-O-Glucuronide (Aglycone Of Hesperidin), periplasmatic
   Hesperetin 3-O-Glucuronide (Aglycone Of Hesperidin) [cytosol] → Hesperetin 3-O-Glucuronide (Aglycone Of Hesperidin) [periplasm]

631. beta-glucuronidase reaction product export Hesperetin 3-O-Sulfate, periplasmatic
   Hesperetin 3-O-Sulfate [cytosol] → Hesperetin 3-O-Sulfate [periplasm]

632. Hesperetin 3-O-Sulfate diffusion extracellular to periplasm
   Hesperetin 3-O-Sulfate [extracellular space] ⇌ Hesperetin 3-O-Sulfate [periplasm]

633. Hesperetin 7-O-Glucuronide 3-Sulfate diffusion extracellular to periplasm
   Hesperetin 7-O-Glucuronide 3-Sulfate [extracellular space] ⇌ Hesperetin 7-O-Glucuronide 3-Sulfate [periplasm]

634. Glucuronate transport in via proton symport Hesperetin 7-O-Glucuronide 3-Sulfate, periplasmatic
   H+ [periplasm] + Hesperetin 7-O-Glucuronide 3-Sulfate [periplasm] → H+ [cytosol] + Hesperetin 7-O-Glucuronide 3-Sulfate [cytosol]

635. Hesperetin 7-O-Glucuronide (Aglycone Of Hesperidin) diffusion extracellular to periplasm
   Hesperetin 7-O-Glucuronide (Aglycone Of Hesperidin) [extracellular space] ⇌ Hesperetin 7-O-Glucuronide (Aglycone Of Hesperidin) [periplasm]

636. Glucuronate transport in via proton symport Hesperetin 7-O-Glucuronide (Aglycone Of Hesperidin), periplasmatic
   H+ [periplasm] + Hesperetin 7-O-Glucuronide (Aglycone Of Hesperidin) [periplasm] → H+ [cytosol] + Hesperetin 7-O-Glucuronide (Aglycone Of Hesperidin) [cytosol]

637. beta-glucuronidase reaction product export Hesperetin 7-O-Glucuronide (Aglycone Of Hesperidin), periplasmatic
   Hesperetin 7-O-Glucuronide (Aglycone Of Hesperidin) [cytosol] → Hesperetin 7-O-Glucuronide (Aglycone Of Hesperidin) [periplasm]

638. beta-glucuronidase reaction product export Hesperetin 7-O-Sulfate, periplasmatic
   Hesperetin 7-O-Sulfate [cytosol] → Hesperetin 7-O-Sulfate [periplasm]

639. Hesperetin 7-O-Sulfate diffusion extracellular to periplasm
   Hesperetin 7-O-Sulfate [extracellular space] ⇌ Hesperetin 7-O-Sulfate [periplasm]

640. beta-glucuronidase reaction product export Hesperetin, periplasmatic
   Hesperetin [cytosol] → Hesperetin [periplasm]

641. Hesperetin diffusion extracellular to periplasm
   Hesperetin [extracellular space] ⇌ Hesperetin [periplasm]

642. Hypoxanthine diffusion extracellular to periplasm
   Hypoxanthine [extracellular space] ⇌ Hypoxanthine [periplasm]

643. Hypoxanthine transport irreversible, periplasmatic
   Hypoxanthine [periplasm] → Hypoxanthine [cytosol]

644. proton diffusion extracellular to periplasm
   H+ [extracellular space] ⇌ H+ [periplasm]

645. ibuprofen acyl glucuronide diffusion extracellular to periplasm
   ibuprofen acyl glucuronide [extracellular space] ⇌ ibuprofen acyl glucuronide [periplasm]

646. Glucuronate transport in via proton symport ibuprofen acyl glucuronide, periplasmatic
   H+ [periplasm] + ibuprofen acyl glucuronide [periplasm] → H+ [cytosol] + ibuprofen acyl glucuronide [cytosol]

647. beta-glucuronidase reaction product export ibuprofen-S, periplasmatic
   ibuprofen-S [cytosol] → ibuprofen-S [periplasm]

648. ibuprofen-S diffusion extracellular to periplasm
   ibuprofen-S [extracellular space] ⇌ ibuprofen-S [periplasm]

649. L-Idonate diffusion extracellular to periplasm
   L-Idonate [extracellular space] ⇌ L-Idonate [periplasm]

650. L-idonate transport via proton symport, reversible, periplasmatic, EC 3.6.3
   H+ [periplasm] + L-Idonate [periplasm] ⇌ H+ [cytosol] + L-Idonate [cytosol]

651. L-isoleucine diffusion extracellular to periplasm
   L-isoleucine [extracellular space] ⇌ L-isoleucine [periplasm]

652. L-isoleucine transport via ABC system, periplasmatic
   ATP [cytosol] + H2O [cytosol] + L-isoleucine [periplasm] → ADP [cytosol] + H+ [cytosol] + L-isoleucine [cytosol] + phosphate [cytosol]

653. L-isoleucine reversible transport via proton symport, periplasmatic
   H+ [periplasm] + L-isoleucine [periplasm] ⇌ H+ [cytosol] + L-isoleucine [cytosol]

654. Indomethacin Glucuronide diffusion extracellular to periplasm
   Indomethacin Glucuronide [extracellular space] ⇌ Indomethacin Glucuronide [periplasm]

655. Glucuronate transport in via proton symport Indomethacin Glucuronide, periplasmatic
   H+ [periplasm] + Indomethacin Glucuronide [periplasm] → H+ [cytosol] + Indomethacin Glucuronide [cytosol]

656. beta-glucuronidase reaction product export Indomethacin, periplasmatic
   Indomethacin [cytosol] → Indomethacin [periplasm]

657. Indomethacin diffusion extracellular to periplasm
   Indomethacin [extracellular space] ⇌ Indomethacin [periplasm]

658. indole-3-acetate diffusion extracellular to periplasm
   indole-3-acetate [extracellular space] ⇌ indole-3-acetate [periplasm]

659. Indole-3-acetate transport in via proton symport reversible, periplasmatic
   H+ [periplasm] + indole-3-acetate [periplasm] ⇌ H+ [cytosol] + indole-3-acetate [cytosol]

660. Indole diffusion extracellular to periplasm
   Indole [extracellular space] ⇌ Indole [periplasm]

661. Indole transport via proton symport, reversible, periplasmatic
   H+ [periplasm] + Indole [periplasm] ⇌ H+ [cytosol] + Indole [cytosol]

662. Inosine diffusion extracellular to periplasm
   Inosine [extracellular space] ⇌ Inosine [periplasm]

663. Inosine Transport in via Proton Symport, Reversible, periplasmatic
   H+ [periplasm] + Inosine [periplasm] ⇌ H+ [cytosol] + Inosine [cytosol]

664. Indanyl Glucuronide M1 diffusion extracellular to periplasm
   Indanyl Glucuronide M1 [extracellular space] ⇌ Indanyl Glucuronide M1 [periplasm]

665. Glucuronate transport in via proton symport Indanyl Glucuronide M1, periplasmatic
   H+ [periplasm] + Indanyl Glucuronide M1 [periplasm] → H+ [cytosol] + Indanyl Glucuronide M1 [cytosol]

666. beta-glucuronidase reaction product export Indinavir, periplasmatic
   Indinavir [cytosol] → Indinavir [periplasm]

667. Indinavir diffusion extracellular to periplasm
   Indinavir [extracellular space] ⇌ Indinavir [periplasm]

668. Isethionic acid diffusion extracellular to periplasm
   Isethionic acid [extracellular space] ⇌ Isethionic acid [periplasm]

669. isethionate transport via ABC system, periplasmatic
   ATP [cytosol] + H2O [cytosol] + Isethionic acid [periplasm] → ADP [cytosol] + H+ [cytosol] + Isethionic acid [cytosol] + phosphate [cytosol]

670. Isoniazid diffusion extracellular to periplasm
   Isoniazid [extracellular space] ⇌ Isoniazid [periplasm]

671. Isoniazid permease, periplasmatic
   Isoniazid [periplasm] ⇌ Isoniazid [cytosol]

672. Isosorbide 5-Mononitrate 2-Beta-D-Glucuronide diffusion extracellular to periplasm
   Isosorbide 5-Mononitrate 2-Beta-D-Glucuronide [extracellular space] ⇌ Isosorbide 5-Mononitrate 2-Beta-D-Glucuronide [periplasm]

673. Glucuronate transport in via proton symport Isosorbide 5-Mononitrate 2-Beta-D-Glucuronide, periplasmatic
   H+ [periplasm] + Isosorbide 5-Mononitrate 2-Beta-D-Glucuronide [periplasm] → H+ [cytosol] + Isosorbide 5-Mononitrate 2-Beta-D-Glucuronide [cytosol]

674. beta-glucuronidase reaction product export Isosorbide 5-Mononitrate, periplasmatic
   Isosorbide 5-Mononitrate [cytosol] → Isosorbide 5-Mononitrate [periplasm]

675. Isosorbide 5-Mononitrate  diffusion extracellular to periplasm
   Isosorbide 5-Mononitrate [extracellular space] ⇌ Isosorbide 5-Mononitrate [periplasm]

676. Ketoprofen Glucuronide diffusion extracellular to periplasm
   Ketoprofen Glucuronide [extracellular space] ⇌ Ketoprofen Glucuronide [periplasm]

677. Glucuronate transport in via proton symport Ketoprofen Glucuronide, periplasmatic
   H+ [periplasm] + Ketoprofen Glucuronide [periplasm] → H+ [cytosol] + Ketoprofen Glucuronide [cytosol]

678. beta-glucuronidase reaction product export Ketoprofen (2-(3-Benzoylphenyl)Propionic Acid), periplasmatic
   Ketoprofen (2-(3-Benzoylphenyl)Propionic Acid) [cytosol] → Ketoprofen (2-(3-Benzoylphenyl)Propionic Acid) [periplasm]